# Biosynthesis of secondary metabolites - Pacificitalea manganoxidans (part 1 of 3)
KEGG pathway cmag01110
Organism: Pacificitalea manganoxidans (Prokaryotes > Bacteria > Alphaproteobacteria > Pacificitalea)
Derived from the reference map by orthology, which does not show that the pathway is active here.
Class: Pathway map

Valine/isoleucine biosynthesis, pyruvate => valine / 2-oxobutanoate => isoleucine (module M00019, complete in this genome):
1. Pyruvate <=> (S)-2-Acetolactate. (S)-2-Acetolactate + CO2 <=> 2 Pyruvate (R00226, EC 2.2.1.6). Catalysed by acetolactate synthase I/II/III large subunit: CBW24_01405, CBW24_03470, CBW24_09020, CBW24_09785, CBW24_15630, CBW24_17000, CBW24_17055; acetolactate synthase I/III small subunit: CBW24_09025.
2. (S)-2-Acetolactate <=> 3-Hydroxy-3-methyl-2-oxobutanoic acid (R05071, EC 1.1.1.86). Catalysed by ketol-acid reductoisomerase: CBW24_05445.
3. 3-Hydroxy-3-methyl-2-oxobutanoic acid <=> (R)-2,3-Dihydroxy-3-methylbutanoate. (R)-2,3-Dihydroxy-3-methylbutanoate + NADP+ <=> 3-Hydroxy-3-methyl-2-oxobutanoic acid + NADPH + H+ (R04440, EC 1.1.1.86). Catalysed by ketol-acid reductoisomerase: CBW24_05445.
- Alternative to steps 2-3: (S)-2-Acetolactate => (R)-2,3-Dihydroxy-3-methylbutanoate. (R)-2,3-Dihydroxy-3-methylbutanoate + NADP+ <=> (S)-2-Acetolactate + NADPH + H+ (R04439, EC 1.1.1.86). Catalysed by ketol-acid reductoisomerase: CBW24_05445.
4. (R)-2,3-Dihydroxy-3-methylbutanoate <=> 3-Methyl-2-oxobutanoic acid. (R)-2,3-Dihydroxy-3-methylbutanoate <=> 3-Methyl-2-oxobutanoic acid + H2O (R04441, EC 4.2.1.9). Catalysed by dihydroxy-acid dehydratase: CBW24_00375.
5. 3-Methyl-2-oxobutanoic acid <=> L-Valine. L-Valine + 2-Oxoglutarate <=> 3-Methyl-2-oxobutanoic acid + L-Glutamate (R01214, EC 2.6.1.42). Catalysed by branched-chain amino acid aminotransferase: CBW24_03980, CBW24_05690, CBW24_14730.
6. New starting compound: 2-Oxobutanoate <=> (S)-2-Aceto-2-hydroxybutanoate. Pyruvate + 2-Oxobutanoate <=> (S)-2-Aceto-2-hydroxybutanoate + CO2 (R08648, EC 2.2.1.6). Catalysed by acetolactate synthase I/II/III large subunit: CBW24_01405, CBW24_03470, CBW24_09020, CBW24_09785, CBW24_15630, CBW24_17000, CBW24_17055; acetolactate synthase I/III small subunit: CBW24_09025.
7. (S)-2-Aceto-2-hydroxybutanoate <=> (R)-3-Hydroxy-3-methyl-2-oxopentanoate (R05069, EC 1.1.1.86). Catalysed by ketol-acid reductoisomerase: CBW24_05445.
8. (R)-3-Hydroxy-3-methyl-2-oxopentanoate <=> (R)-2,3-Dihydroxy-3-methylpentanoate. (R)-2,3-Dihydroxy-3-methylpentanoate + NADP+ <=> (R)-3-Hydroxy-3-methyl-2-oxopentanoate + NADPH + H+ (R05068, EC 1.1.1.86). Catalysed by ketol-acid reductoisomerase: CBW24_05445.
9. (R)-2,3-Dihydroxy-3-methylpentanoate <=> (S)-3-Methyl-2-oxopentanoic acid. (R)-2,3-Dihydroxy-3-methylpentanoate <=> (S)-3-Methyl-2-oxopentanoic acid + H2O (R05070, EC 4.2.1.9). Catalysed by dihydroxy-acid dehydratase: CBW24_00375.
10. (S)-3-Methyl-2-oxopentanoic acid <=> L-Isoleucine. L-Isoleucine + 2-Oxoglutarate <=> (S)-3-Methyl-2-oxopentanoic acid + L-Glutamate (R02199, EC 2.6.1.42). Catalysed by branched-chain amino acid aminotransferase: CBW24_03980, CBW24_05690, CBW24_14730.

C5 isoprenoid biosynthesis, non-mevalonate pathway (module M00096, complete in this genome):
1. D-Glyceraldehyde 3-phosphate + Pyruvate <=> 1-Deoxy-D-xylulose 5-phosphate. Pyruvate + D-Glyceraldehyde 3-phosphate <=> 1-Deoxy-D-xylulose 5-phosphate + CO2 (R05636, EC 2.2.1.7). Catalysed by 1-deoxy-D-xylulose-5-phosphate synthase: CBW24_00740.
2. 1-Deoxy-D-xylulose 5-phosphate <=> 2-C-Methyl-D-erythritol 4-phosphate. 2-C-Methyl-D-erythritol 4-phosphate + NADP+ <=> 1-Deoxy-D-xylulose 5-phosphate + NADPH + H+ (R05688, EC 1.1.1.267). Catalysed by 1-deoxy-D-xylulose-5-phosphate reductoisomerase: CBW24_07620.
3. 2-C-Methyl-D-erythritol 4-phosphate <=> 4-(Cytidine 5'-diphospho)-2-C-methyl-D-erythritol. 2-C-Methyl-D-erythritol 4-phosphate + CTP <=> 4-(Cytidine 5'-diphospho)-2-C-methyl-D-erythritol + Diphosphate (R05633, EC 2.7.7.60). Catalysed by 2-C-methyl-D-erythritol 4-phosphate cytidylyltransferase / 2-C-methyl-D-erythritol 2,4-cyclodiphosphate synthase: CBW24_10595.
4. 4-(Cytidine 5'-diphospho)-2-C-methyl-D-erythritol <=> 2-Phospho-4-(cytidine 5'-diphospho)-2-C-methyl-D-erythritol. 4-(Cytidine 5'-diphospho)-2-C-methyl-D-erythritol + ATP <=> 2-Phospho-4-(cytidine 5'-diphospho)-2-C-methyl-D-erythritol + ADP (R05634, EC 2.7.1.148). Catalysed by 4-diphosphocytidyl-2-C-methyl-D-erythritol kinase: CBW24_15045.
5. 2-Phospho-4-(cytidine 5'-diphospho)-2-C-methyl-D-erythritol <=> 2-C-Methyl-D-erythritol 2,4-cyclodiphosphate. 2-Phospho-4-(cytidine 5'-diphospho)-2-C-methyl-D-erythritol <=> 2-C-Methyl-D-erythritol 2,4-cyclodiphosphate + CMP (R05637, EC 4.6.1.12). Catalysed by 2-C-methyl-D-erythritol 4-phosphate cytidylyltransferase / 2-C-methyl-D-erythritol 2,4-cyclodiphosphate synthase: CBW24_10595.
6. 2-C-Methyl-D-erythritol 2,4-cyclodiphosphate <=> 1-Hydroxy-2-methyl-2-butenyl 4-diphosphate. 2-C-Methyl-D-erythritol 2,4-cyclodiphosphate + 2 Reduced ferredoxin <=> 1-Hydroxy-2-methyl-2-butenyl 4-diphosphate + H2O + 2 Oxidized ferredoxin (R08689, EC 1.17.7.1). Catalysed by (E)-4-hydroxy-3-methylbut-2-enyl-diphosphate synthase: CBW24_10240. Alternatively: 1-Hydroxy-2-methyl-2-butenyl 4-diphosphate + H2O + Oxidized flavodoxin <=> 2-C-Methyl-D-erythritol 2,4-cyclodiphosphate + Reduced flavodoxin (R10859, EC 1.17.7.3). Catalysed by (E)-4-hydroxy-3-methylbut-2-enyl-diphosphate synthase: CBW24_10240.
7. 1-Hydroxy-2-methyl-2-butenyl 4-diphosphate <=> Isopentenyl diphosphate. 1-Hydroxy-2-methyl-2-butenyl 4-diphosphate + 2 Reduced ferredoxin + 2 H+ <=> Isopentenyl diphosphate + 2 Oxidized ferredoxin + H2O (R05884, EC 1.17.7.4). Catalysed by 4-hydroxy-3-methylbut-2-en-1-yl diphosphate reductase: CBW24_13995.
8. Isopentenyl diphosphate <=> Dimethylallyl diphosphate (R01123, EC 5.3.3.2). Catalysed by isopentenyl-diphosphate Delta-isomerase: CBW24_01355.

Shikimate pathway, phosphoenolpyruvate + erythrose-4P => chorismate (module M00022, complete in this genome):
1. Phosphoenolpyruvate + D-Erythrose 4-phosphate <=> 2-Dehydro-3-deoxy-D-arabino-heptonate 7-phosphate. Phosphoenolpyruvate + D-Erythrose 4-phosphate + H2O <=> 2-Dehydro-3-deoxy-D-arabino-heptonate 7-phosphate + Orthophosphate (R01826, EC 2.5.1.54). Catalysed by 3-deoxy-7-phosphoheptulonate synthase: CBW24_10330.
2. 2-Dehydro-3-deoxy-D-arabino-heptonate 7-phosphate <=> 3-Dehydroquinate. 2-Dehydro-3-deoxy-D-arabino-heptonate 7-phosphate <=> 3-Dehydroquinate + Orthophosphate (R03083, EC 4.2.3.4). Catalysed by 3-dehydroquinate synthase: CBW24_10105.
3. 3-Dehydroquinate <=> 3-Dehydroshikimate. 3-Dehydroquinate <=> 3-Dehydroshikimate + H2O (R03084, EC 4.2.1.10). Catalysed by 3-dehydroquinate dehydratase II: CBW24_11530.
4. 3-Dehydroshikimate <=> Shikimate. Shikimate + NADP+ <=> 3-Dehydroshikimate + NADPH + H+ (R02413, EC 1.1.1.25). Catalysed by shikimate dehydrogenase: CBW24_00665.
5. Shikimate <=> Shikimate 3-phosphate. ATP + Shikimate <=> ADP + Shikimate 3-phosphate (R02412, EC 2.7.1.71). Catalysed by shikimate kinase: CBW24_10110.
6. Shikimate 3-phosphate <=> 5-O-(1-Carboxyvinyl)-3-phosphoshikimate. Phosphoenolpyruvate + Shikimate 3-phosphate <=> Orthophosphate + 5-O-(1-Carboxyvinyl)-3-phosphoshikimate (R03460, EC 2.5.1.19). Catalysed by 3-phosphoshikimate 1-carboxyvinyltransferase: CBW24_03905.
7. 5-O-(1-Carboxyvinyl)-3-phosphoshikimate <=> Chorismate. 5-O-(1-Carboxyvinyl)-3-phosphoshikimate <=> Chorismate + Orthophosphate (R01714, EC 4.2.3.5). Catalysed by chorismate synthase: CBW24_00995.

Tryptophan biosynthesis, chorismate => tryptophan (module M00023, complete in this genome):
1. Chorismate <=> Anthranilate. Chorismate + Ammonia <=> Anthranilate + Pyruvate + H2O (R00985, EC 4.1.3.27). Catalysed by anthranilate synthase component I: CBW24_10480; anthranilate synthase component II: CBW24_09115. Alternatively: Chorismate + L-Glutamine <=> Anthranilate + Pyruvate + L-Glutamate (R00986, EC 4.1.3.27). Catalysed by anthranilate synthase component I: CBW24_10480; anthranilate synthase component II: CBW24_09115.
2. Anthranilate <=> N-(5-Phospho-D-ribosyl)anthranilate. N-(5-Phospho-D-ribosyl)anthranilate + Diphosphate <=> Anthranilate + 5-Phospho-alpha-D-ribose 1-diphosphate (R01073, EC 2.4.2.18). Catalysed by anthranilate phosphoribosyltransferase: CBW24_09120.
3. N-(5-Phospho-D-ribosyl)anthranilate <=> 1-(2-Carboxyphenylamino)-1-deoxy-D-ribulose 5-phosphate (R03509, EC 5.3.1.24). Catalysed by phosphoribosylanthranilate isomerase: CBW24_03935.
4. 1-(2-Carboxyphenylamino)-1-deoxy-D-ribulose 5-phosphate <=> Indoleglycerol phosphate. 1-(2-Carboxyphenylamino)-1-deoxy-D-ribulose 5-phosphate <=> Indoleglycerol phosphate + CO2 + H2O (R03508, EC 4.1.1.48). Catalysed by indole-3-glycerol phosphate synthase: CBW24_09130.
5. Indoleglycerol phosphate <=> L-Tryptophan. L-Serine + Indoleglycerol phosphate <=> L-Tryptophan + D-Glyceraldehyde 3-phosphate + H2O (R02722, EC 4.2.1.20). Catalysed by tryptophan synthase alpha chain: CBW24_04830; tryptophan synthase beta chain: CBW24_03990.

Trehalose biosynthesis, D-glucose-1P => trehalose (module M00565, complete in this genome):
1. D-Glucose 1-phosphate <=> ADP-glucose. ATP + D-Glucose 1-phosphate <=> Diphosphate + ADP-glucose (R00948, EC 2.7.7.27). Catalysed by glucose-1-phosphate adenylyltransferase: CBW24_01140, CBW24_01160.
2. ADP-glucose <=> Amylose. ADP-glucose + Amylose <=> ADP + Amylose (R02421, EC 2.4.1.21). Catalysed by starch synthase: CBW24_01145.
3. Amylose <=> Starch (R02110, EC 2.4.1.18). Catalysed by 1,4-alpha-glucan branching enzyme: CBW24_01135.
4. Starch <=> Maltodextrin. Starch + n H2O <=> (n+1) Maltodextrin (R11261, EC 3.2.1.68). Catalysed by isoamylase: CBW24_01150, CBW24_01165.
5. Maltodextrin <=> 1-alpha-D-[(1->4)-alpha-D-Glucosyl](n-1)-alpha-D-glucopyranoside (R01824, EC 5.4.99.15). Catalysed by (1->4)-alpha-D-glucan 1-alpha-D-glucosylmutase: CBW24_01110.
6. 1-alpha-D-[(1->4)-alpha-D-Glucosyl](n-1)-alpha-D-glucopyranoside <=> alpha,alpha-Trehalose. 1-alpha-D-[(1->4)-alpha-D-Glucosyl](n-1)-alpha-D-glucopyranoside + H2O <=> alpha,alpha-Trehalose + Maltodextrin (R11256, EC 3.2.1.141). Catalysed by maltooligosyltrehalose trehalohydrolase: CBW24_01115.

Leucine biosynthesis, 2-oxoisovalerate => 2-oxoisocaproate (module M00432, complete in this genome):
1. 3-Methyl-2-oxobutanoic acid + Acetyl-CoA <=> alpha-Isopropylmalate. alpha-Isopropylmalate + CoA <=> Acetyl-CoA + 3-Methyl-2-oxobutanoic acid + H2O (R01213, EC 2.3.3.13). Catalysed by 2-isopropylmalate synthase: CBW24_04895, CBW24_06660.
2. alpha-Isopropylmalate <=> (2R,3S)-3-Isopropylmalate. alpha-Isopropylmalate <=> 2-Isopropylmaleate + H2O (R03968, EC 4.2.1.33). Catalysed by 3-isopropylmalate/(R)-2-methylmalate dehydratase large subunit: CBW24_01930; 3-isopropylmalate/(R)-2-methylmalate dehydratase small subunit: CBW24_01935. Then: (2R,3S)-3-Isopropylmalate <=> 2-Isopropylmaleate + H2O (R04001, EC 4.2.1.33). Catalysed by 3-isopropylmalate/(R)-2-methylmalate dehydratase large subunit: CBW24_01930; 3-isopropylmalate/(R)-2-methylmalate dehydratase small subunit: CBW24_01935.
3. (2R,3S)-3-Isopropylmalate => 4-Methyl-2-oxopentanoate. (2R,3S)-3-Isopropylmalate + NAD+ <=> (2S)-2-Isopropyl-3-oxosuccinate + NADH + H+ (R04426, EC 1.1.1.85). Catalysed by 3-isopropylmalate dehydrogenase: CBW24_01950, CBW24_15385, CBW24_17090. Then: 4-Methyl-2-oxopentanoate + CO2 <=> (2S)-2-Isopropyl-3-oxosuccinate (R01652). Non-enzymatic.

dTDP-L-Rha biosynthesis, Glc-1P => dTDP-L-Rha (module M00793, complete in this genome):
1. D-Glucose 1-phosphate <=> dTDP-glucose. dTTP + D-Glucose 1-phosphate <=> Diphosphate + dTDP-glucose (R02328, EC 2.7.7.24). Catalysed by glucose-1-phosphate thymidylyltransferase: CBW24_17635, CBW24_18040.
2. dTDP-glucose <=> dTDP-4-oxo-6-deoxy-D-glucose. dTDP-glucose <=> dTDP-4-oxo-6-deoxy-D-glucose + H2O (R06513, EC 4.2.1.46). Catalysed by dTDP-glucose 4,6-dehydratase: CBW24_17645, CBW24_18030.
3. dTDP-4-oxo-6-deoxy-D-glucose <=> dTDP-4-dehydro-beta-L-rhamnose (R06514, EC 5.1.3.13). Catalysed by dTDP-4-dehydrorhamnose 3,5-epimerase: CBW24_17650, CBW24_17965, CBW24_18025.
4. dTDP-4-dehydro-beta-L-rhamnose <=> dTDP-L-rhamnose. dTDP-L-rhamnose + NADP+ <=> dTDP-4-dehydro-beta-L-rhamnose + NADPH + H+ (R02777, EC 1.1.1.133). Catalysed by dTDP-4-dehydrorhamnose reductase: CBW24_17640, CBW24_18035.

Cysteine biosynthesis, serine => cysteine (module M00021, complete in this genome):
1. L-Serine <=> O-Acetyl-L-serine. L-Serine + Acetyl-CoA <=> O-Acetyl-L-serine + CoA (R00586, EC 2.3.1.30). Catalysed by serine O-acetyltransferase: CBW24_06300.
2. O-Acetyl-L-serine + Hydrogen sulfide <=> L-Cysteine. O-Acetyl-L-serine + Hydrogen sulfide <=> L-Cysteine + Acetate (R00897, EC 2.5.1.47). Catalysed by cysteine synthase: CBW24_09545.

C10-C20 isoprenoid biosynthesis, bacteria (module M00364, complete in this genome):
1. Dimethylallyl diphosphate + Isopentenyl diphosphate <=> Geranyl diphosphate. Dimethylallyl diphosphate + Isopentenyl diphosphate <=> Diphosphate + Geranyl diphosphate (R01658, EC 2.5.1.1). Catalysed by farnesyl diphosphate synthase: CBW24_00745.
2. Geranyl diphosphate + Isopentenyl diphosphate <=> trans,trans-Farnesyl diphosphate. Geranyl diphosphate + Isopentenyl diphosphate <=> Diphosphate + trans,trans-Farnesyl diphosphate (R02003, EC 2.5.1.10). Catalysed by farnesyl diphosphate synthase: CBW24_00745.
3. trans,trans-Farnesyl diphosphate + Isopentenyl diphosphate <=> Geranylgeranyl diphosphate. Reaction R02061. No gene is listed for this step.

Histidine biosynthesis, PRPP => histidine (module M00026, partly present):
1. 5-Phospho-alpha-D-ribose 1-diphosphate <=> 1-(5-Phospho-D-ribosyl)-ATP. 1-(5-Phospho-D-ribosyl)-ATP + Diphosphate <=> ATP + 5-Phospho-alpha-D-ribose 1-diphosphate (R01071, EC 2.4.2.17). Catalysed by ATP phosphoribosyltransferase: CBW24_00295; ATP phosphoribosyltransferase regulatory subunit: CBW24_00290.
2. 1-(5-Phospho-D-ribosyl)-ATP <=> Phosphoribosyl-AMP. 1-(5-Phospho-D-ribosyl)-ATP + H2O <=> Phosphoribosyl-AMP + Diphosphate (R04035, EC 3.6.1.31). Catalysed by phosphoribosyl-ATP pyrophosphohydrolase: CBW24_03750.
3. Phosphoribosyl-AMP <=> 5-(5-Phospho-D-ribosylaminoformimino)-1-(5-phosphoribosyl)-imidazole-4-carboxamide. Phosphoribosyl-AMP + H2O <=> 5-(5-Phospho-D-ribosylaminoformimino)-1-(5-phosphoribosyl)-imidazole-4-carboxamide (R04037, EC 3.5.4.19). Catalysed by phosphoribosyl-AMP cyclohydrolase: CBW24_09885.
4. 5-(5-Phospho-D-ribosylaminoformimino)-1-(5-phosphoribosyl)-imidazole-4-carboxamide <=> N-(5'-Phospho-D-1'-ribulosylformimino)-5-amino-1-(5''-phospho-D-ribosyl)-4-imidazolecarboxamide (R04640, EC 5.3.1.16). Catalysed by phosphoribosylformimino-5-aminoimidazole carboxamide ribotide isomerase: CBW24_04905.
5. N-(5'-Phospho-D-1'-ribulosylformimino)-5-amino-1-(5''-phospho-D-ribosyl)-4-imidazolecarboxamide <=> D-erythro-1-(Imidazol-4-yl)glycerol 3-phosphate. N-(5'-Phospho-D-1'-ribulosylformimino)-5-amino-1-(5''-phospho-D-ribosyl)-4-imidazolecarboxamide + L-Glutamine <=> D-erythro-1-(Imidazol-4-yl)glycerol 3-phosphate + 1-(5'-Phosphoribosyl)-5-amino-4-imidazolecarboxamide + L-Glutamate (R04558, EC 4.3.2.10). Catalysed by imidazole glycerol-phosphate synthase subunit HisF: CBW24_03755; imidazole glycerol-phosphate synthase subunit HisH: CBW24_04915.
6. D-erythro-1-(Imidazol-4-yl)glycerol 3-phosphate <=> 3-(Imidazol-4-yl)-2-oxopropyl phosphate. D-erythro-1-(Imidazol-4-yl)glycerol 3-phosphate <=> 3-(Imidazol-4-yl)-2-oxopropyl phosphate + H2O (R03457, EC 4.2.1.19). Catalysed by imidazoleglycerol-phosphate dehydratase: CBW24_04920.
7. 3-(Imidazol-4-yl)-2-oxopropyl phosphate <=> L-Histidinol phosphate. L-Histidinol phosphate + 2-Oxoglutarate <=> 3-(Imidazol-4-yl)-2-oxopropyl phosphate + L-Glutamate (R03243, EC 2.6.1.9). Catalysed by histidinol-phosphate aminotransferase: CBW24_03805, CBW24_07345, CBW24_13205, CBW24_17710.
8. L-Histidinol phosphate <=> L-Histidinol. Reaction R03013. No gene is listed for this step.
9. L-Histidinol <=> L-Histidinal. L-Histidinol + NAD+ <=> L-Histidinal + NADH + H+ (R03012, EC 1.1.1.23). Catalysed by histidinol dehydrogenase: CBW24_05610, CBW24_17680.
10. L-Histidinal <=> L-Histidine. L-Histidinal + H2O + NAD+ <=> L-Histidine + NADH + H+ (R01163, EC 1.1.1.23). Catalysed by histidinol dehydrogenase: CBW24_05610, CBW24_17680.

Photorespiration (module M00532, partly present):
1. D-Ribulose 1,5-bisphosphate <=> 2-Phosphoglycolate + 3-Phospho-D-glycerate. Reaction R03140. No gene is listed for this step.
2. 2-Phosphoglycolate <=> Glycolate. 2-Phosphoglycolate + H2O <=> Glycolate + Orthophosphate (R01334, EC 3.1.3.18). Catalysed by phosphoglycolate phosphatase: CBW24_11085, CBW24_11320, CBW24_13485.
3. Glycolate + Oxygen <=> Glyoxylate + Hydrogen peroxide (R00475, EC 1.1.3.15). Catalysed by glycolate dehydrogenase FAD-linked subunit: CBW24_14660; glycolate dehydrogenase FAD-binding subunit: CBW24_14665; glycolate dehydrogenase iron-sulfur subunit: CBW24_14670.
4. Hydrogen peroxide <=> Oxygen. 2 Hydrogen peroxide <=> Oxygen + 2 H2O (R00009, EC 1.11.1.6). Catalysed by catalase: CBW24_08875, CBW24_09505.
5. From the product of step 3: Glyoxylate + L-Glutamate <=> 2-Oxoglutarate + Glycine. Glycine + 2-Oxoglutarate <=> Glyoxylate + L-Glutamate (R00372, EC 2.6.1.44). Catalysed by alanine-glyoxylate transaminase / serine-glyoxylate transaminase / serine-pyruvate transaminase: CBW24_07340.
- Alternative to step 5: Glyoxylate => Glycine. L-Alanine + Glyoxylate <=> Pyruvate + Glycine (R00369, EC 2.6.1.44). Catalysed by alanine-glyoxylate transaminase / serine-glyoxylate transaminase / serine-pyruvate transaminase: CBW24_07340.
6. Glycine <=> L-Serine. 5,10-Methylenetetrahydrofolate + Glycine + H2O <=> Tetrahydrofolate + L-Serine (R00945, EC 2.1.2.1). Catalysed by glycine hydroxymethyltransferase: glyA (CBW24_02720).
7. L-Serine + Glyoxylate <=> Hydroxypyruvate + Glycine (R00588, EC 2.6.1.45). Catalysed by alanine-glyoxylate transaminase / serine-glyoxylate transaminase / serine-pyruvate transaminase: CBW24_07340.
8. Hydroxypyruvate <=> D-Glycerate. D-Glycerate + NAD+ <=> Hydroxypyruvate + NADH + H+ (R01388, EC 1.1.1.26, 1.1.1.81). Catalysed by glyoxylate reductase: CBW24_02920; glyoxylate/hydroxypyruvate reductase: CBW24_12720. Alternatively: D-Glycerate + NADP+ <=> Hydroxypyruvate + NADPH + H+ (R01392, EC 1.1.1.79, 1.1.1.81). Catalysed by glyoxylate/hydroxypyruvate reductase: CBW24_12720.
9. D-Glycerate <=> 3-Phospho-D-glycerate. Reaction R01514. No gene is listed for this step.
10. From the product of step 7: Glycine <=> Ammonia. Glycine + Tetrahydrofolate + NAD+ <=> 5,10-Methylenetetrahydrofolate + Ammonia + CO2 + NADH + H+ (R01221, EC 1.4.1.27). Catalysed by glycine cleavage system P protein (glycine dehydrogenase): CBW24_06880; dihydrolipoyl dehydrogenase: CBW24_08370, CBW24_09230, CBW24_13135; glycine cleavage system T protein (aminomethyltransferase): gcvT (CBW24_06870); glycine cleavage system H protein: CBW24_06875.

Riboflavin biosynthesis, plants and bacteria, GTP => riboflavin/FMN/FAD (module M00125, partly present):
1. GTP <=> 2,5-Diamino-6-(5-phospho-D-ribosylamino)pyrimidin-4(3H)-one. GTP + 4 H2O <=> Formate + 2,5-Diamino-6-(5-phospho-D-ribosylamino)pyrimidin-4(3H)-one + 2 Orthophosphate (R00425, EC 3.5.4.25). Catalysed by GTP cyclohydrolase II: CBW24_01235; 3,4-dihydroxy 2-butanone 4-phosphate synthase / GTP cyclohydrolase II: CBW24_04275.
2. 2,5-Diamino-6-(5-phospho-D-ribosylamino)pyrimidin-4(3H)-one <=> 5-Amino-6-(5'-phosphoribosylamino)uracil. 2,5-Diamino-6-(5-phospho-D-ribosylamino)pyrimidin-4(3H)-one + H2O <=> 5-Amino-6-(5'-phosphoribosylamino)uracil + Ammonia (R03459, EC 3.5.4.26). Catalysed by diaminohydroxyphosphoribosylaminopyrimidine deaminase / 5-amino-6-(5-phosphoribosylamino)uracil reductase: CBW24_07510.
3. 5-Amino-6-(5'-phosphoribosylamino)uracil <=> 5-Amino-6-(5'-phospho-D-ribitylamino)uracil. 5-Amino-6-(5'-phospho-D-ribitylamino)uracil + NADP+ <=> 5-Amino-6-(5'-phosphoribosylamino)uracil + NADPH + H+ (R03458, EC 1.1.1.193). Catalysed by diaminohydroxyphosphoribosylaminopyrimidine deaminase / 5-amino-6-(5-phosphoribosylamino)uracil reductase: CBW24_07510.
4. 5-Amino-6-(5'-phospho-D-ribitylamino)uracil <=> 5-Amino-6-(1-D-ribitylamino)uracil. Reaction R07280. No gene is listed for this step.
5. New starting compound: D-Ribulose 5-phosphate <=> L-3,4-Dihydroxybutan-2-one 4-phosphate. D-Ribulose 5-phosphate <=> L-3,4-Dihydroxybutan-2-one 4-phosphate + Formate (R07281, EC 4.1.99.12). Catalysed by 3,4-dihydroxy 2-butanone 4-phosphate synthase / GTP cyclohydrolase II: CBW24_04275.
6. 5-Amino-6-(1-D-ribitylamino)uracil + L-3,4-Dihydroxybutan-2-one 4-phosphate <=> 6,7-Dimethyl-8-(D-ribityl)lumazine. 5-Amino-6-(1-D-ribitylamino)uracil + L-3,4-Dihydroxybutan-2-one 4-phosphate <=> 6,7-Dimethyl-8-(D-ribityl)lumazine + 2 H2O + Orthophosphate (R04457, EC 2.5.1.78). Catalysed by 6,7-dimethyl-8-ribityllumazine synthase: CBW24_03565, CBW24_04280.
7. 6,7-Dimethyl-8-(D-ribityl)lumazine <=> Riboflavin. 2 6,7-Dimethyl-8-(D-ribityl)lumazine <=> Riboflavin + 5-Amino-6-(1-D-ribitylamino)uracil (R00066, EC 2.5.1.9). Catalysed by riboflavin synthase: CBW24_04265.
8. Riboflavin <=> FMN. ATP + Riboflavin <=> ADP + FMN (R00549, EC 2.7.1.26). Catalysed by riboflavin kinase / FMN adenylyltransferase: CBW24_12310.
9. FMN <=> FAD. ATP + FMN <=> Diphosphate + FAD (R00161, EC 2.7.7.2). Catalysed by riboflavin kinase / FMN adenylyltransferase: CBW24_12310.

Lysine biosynthesis, DAP aminotransferase pathway, aspartate => lysine (module M00527, partly present):
1. L-Aspartate <=> 4-Phospho-L-aspartate. ATP + L-Aspartate <=> ADP + 4-Phospho-L-aspartate (R00480, EC 2.7.2.4). Catalysed by aspartate kinase: CBW24_05540, CBW24_11425.
2. 4-Phospho-L-aspartate <=> L-Aspartate 4-semialdehyde. L-Aspartate 4-semialdehyde + Orthophosphate + NADP+ <=> 4-Phospho-L-aspartate + NADPH + H+ (R02291, EC 1.2.1.11). Catalysed by aspartate-semialdehyde dehydrogenase: CBW24_14700.
3. L-Aspartate 4-semialdehyde <=> (2S,4S)-4-Hydroxy-2,3,4,5-tetrahydrodipicolinate. L-Aspartate 4-semialdehyde + Pyruvate <=> (2S,4S)-4-Hydroxy-2,3,4,5-tetrahydrodipicolinate + H2O (R10147, EC 4.3.3.7). Catalysed by 4-hydroxy-tetrahydrodipicolinate synthase: CBW24_01430, CBW24_08390.
4. (2S,4S)-4-Hydroxy-2,3,4,5-tetrahydrodipicolinate <=> 2,3,4,5-Tetrahydrodipicolinate. 2,3,4,5-Tetrahydrodipicolinate + NAD+ + H2O <=> (2S,4S)-4-Hydroxy-2,3,4,5-tetrahydrodipicolinate + NADH + H+ (R04198, EC 1.17.1.8). Catalysed by 4-hydroxy-tetrahydrodipicolinate reductase: CBW24_00140. Alternatively: 2,3,4,5-Tetrahydrodipicolinate + NADP+ + H2O <=> (2S,4S)-4-Hydroxy-2,3,4,5-tetrahydrodipicolinate + NADPH + H+ (R04199, EC 1.17.1.8). Catalysed by 4-hydroxy-tetrahydrodipicolinate reductase: CBW24_00140.
5. 2,3,4,5-Tetrahydrodipicolinate <=> LL-2,6-Diaminoheptanedioate. Reaction R07613. No gene is listed for this step.
6. LL-2,6-Diaminoheptanedioate <=> meso-2,6-Diaminoheptanedioate (R02735, EC 5.1.1.7). Catalysed by diaminopimelate epimerase: CBW24_01050.
7. meso-2,6-Diaminoheptanedioate <=> L-Lysine. meso-2,6-Diaminoheptanedioate <=> L-Lysine + CO2 (R00451, EC 4.1.1.20). Catalysed by diaminopimelate decarboxylase: CBW24_13920.

Heme biosynthesis, plants and bacteria, glutamate => heme (module M00121, partly present):
1. L-Glutamate <=> L-Glutamyl-tRNA(Glu). tRNA(Glu) + L-Glutamate + ATP <=> L-Glutamyl-tRNA(Glu) + Diphosphate + AMP (R05578, EC 6.1.1.17). Catalysed by glutamyl-tRNA synthetase: CBW24_04180, CBW24_07360.
2. L-Glutamyl-tRNA(Glu) <=> (S)-4-Amino-5-oxopentanoate. Reaction R04109. No gene is listed for this step.
3. (S)-4-Amino-5-oxopentanoate <=> 5-Aminolevulinate. Reaction R02272. No gene is listed for this step.
4. 5-Aminolevulinate <=> Porphobilinogen. 2 5-Aminolevulinate <=> Porphobilinogen + 2 H2O (R00036, EC 4.2.1.24). Catalysed by porphobilinogen synthase: CBW24_09390.
5. Porphobilinogen <=> Hydroxymethylbilane. 4 Porphobilinogen + H2O <=> Hydroxymethylbilane + 4 Ammonia (R00084, EC 2.5.1.61). Catalysed by hydroxymethylbilane synthase: CBW24_02535.
6. Hydroxymethylbilane <=> Uroporphyrinogen III. Hydroxymethylbilane <=> Uroporphyrinogen III + H2O (R03165, EC 4.2.1.75). Catalysed by uroporphyrinogen-III synthase: CBW24_01750.
7. Uroporphyrinogen III <=> Coproporphyrinogen III. Uroporphyrinogen III <=> Coproporphyrinogen III + 4 CO2 (R03197, EC 4.1.1.37). Catalysed by uroporphyrinogen decarboxylase: CBW24_02540.
8. Coproporphyrinogen III <=> Protoporphyrinogen IX. Coproporphyrinogen III + Oxygen <=> Protoporphyrinogen IX + 2 CO2 + 2 H2O (R03220, EC 1.3.3.3). Catalysed by coproporphyrinogen III oxidase: CBW24_02830.
9. Protoporphyrinogen IX => Protoporphyrin. Protoporphyrinogen IX + 3 Acceptor <=> Protoporphyrin + 3 Reduced acceptor (R12605, EC 1.3.99.-). Catalysed by protoporphyrinogen IX oxidase: CBW24_00675.
10. Protoporphyrin <=> Heme. Protoporphyrin + Fe2+ <=> Heme + 2 H+ (R00310, EC 4.98.1.1). Catalysed by protoporphyrin/coproporphyrin ferrochelatase: CBW24_01325.

Siroheme biosynthesis, glutamyl-tRNA => siroheme (module M00846, partly present):
1. L-Glutamyl-tRNA(Glu) <=> (S)-4-Amino-5-oxopentanoate. Reaction R04109. No gene is listed for this step.
2. (S)-4-Amino-5-oxopentanoate <=> 5-Aminolevulinate. Reaction R02272. No gene is listed for this step.
3. 5-Aminolevulinate <=> Porphobilinogen. Reaction R00036 (CBW24_09390), as in step 4 of module M00121.
4. Porphobilinogen <=> Hydroxymethylbilane. Reaction R00084 (CBW24_02535), as in step 5 of module M00121.
5. Hydroxymethylbilane <=> Uroporphyrinogen III. Reaction R03165 (CBW24_01750), as in step 6 of module M00121.
